SRR22360839_bin.3 (ParkinsonLab/Chicken_microbiome): genome-scale metabolic model of an organism or community that the file does not name
File SRR22360839_Butyricicoccaceae_bin.3_corn_gapFilled_adapted.xml in the GitHub repository ParkinsonLab/Chicken_microbiome.
SRR22360839_bin.3_corn_absorbed_2fibre_gapFilled-adapt

The model has 860 reactions, 832 metabolites and 154 genes. Metabolites by compartment: cytosol 697, extracellular space 125, periplasm 10.

Subsystems (reactions, genes):
- Reactions with no subsystem: 404, 39
- Exchange and demand reactions: 127, 0
- streptorubin B biosynthesis: 34, 4
- palmitate biosynthesis II (type II fatty acid synthase): 33, 5
- stearate biosynthesis II (bacteria and plants): 33, 5
- palmitoleate biosynthesis I (from (5Z)-dodec-5-enoate): 33, 5
- mycolate biosynthesis: 33, 4
- fatty acid elongation -- saturated: 32, 4
- (5Z)-dodecenoate biosynthesis I: 32, 4
- 8-amino-7-oxononanoate biosynthesis I: 32, 4
- gondoate biosynthesis (anaerobic): 32, 4
- oleate biosynthesis IV (anaerobic): 32, 4
- (5Z)-dodecenoate biosynthesis II: 32, 4
- glycolysis III (from glucose): 28, 5
- glycolysis I (from glucose 6-phosphate): 28, 5
- 1,3-propanediol biosynthesis (engineered): 27, 4
- methylglyoxal degradation III: 26, 1
- oleate beta-oxidation: 24, 3
- glycolysis II (from fructose 6-phosphate): 24, 4
- formaldehyde assimilation II (assimilatory RuMP Cycle): 23, 4
- cis-vaccenate biosynthesis: 22, 5
- anteiso-branched-chain fatty acid biosynthesis: 22, 5
- odd iso-branched-chain fatty acid biosynthesis: 22, 5
- even iso-branched-chain fatty acid biosynthesis: 22, 5
- heterolactic fermentation: 20, 7
- platensimycin biosynthesis: 20, 2
- L-isoleucine degradation I: 20, 2
- fatty acid beta-oxidation I: 19, 1
- ethylbenzene degradation (anaerobic): 19, 1
- 4-ethylphenol degradation (anaerobic): 19, 1
- benzoyl-CoA biosynthesis: 19, 1
- androstenedione degradation: 19, 1
- cholesterol degradation to androstenedione I (cholesterol oxidase): 19, 1
- cholesterol degradation to androstenedione II (cholesterol dehydrogenase): 19, 1
- sitosterol degradation to androstenedione: 19, 1
- fatty acid salvage: 19, 1
- 4-oxopentanoate degradation: 19, 1
- androstenedione degradation II (anaerobic): 19, 1
- PWY-8279: 19, 4
- stearate biosynthesis IV: 19, 4
- pyrimidine deoxyribonucleotides de novo biosynthesis III: 16, 2
- palmitate biosynthesis I (type I fatty acid synthase): 16, 5
- pyrimidine deoxyribonucleotides de novo biosynthesis I: 15, 1
- pyrimidine deoxyribonucleotides de novo biosynthesis II: 15, 1
- pyrimidine deoxyribonucleotides dephosphorylation: 15, 1
- tunicamycin biosynthesis: 15, 1
- 8-amino-7-oxononanoate biosynthesis IV: 14, 1
- Bifidobacterium shunt: 13, 6
- BIFIDOSHUNT2: 13, 6
- sucrose degradation III (sucrose invertase): 12, 3
- gluconeogenesis I: 12, 4
- Calvin-Benson-Bassham cycle: 10, 4
- fatty acid biosynthesis initiation I: 9, 3
- glycogen degradation I: 8, 3
- di-trans,poly-cis-undecaprenyl phosphate biosynthesis: 8, 1
- guanine and guanosine salvage II: 7, 1
- adenine and adenosine salvage III: 7, 1
- adenine salvage: 7, 1
- guanine and guanosine salvage: 7, 1
- glycogen degradation II: 7, 2
- L-aspartate degradation I: 7, 1
- L-aspartate biosynthesis: 7, 1
- L-glutamate degradation II: 7, 1
- sulfolactate degradation III: 7, 1
- (R)-cysteate degradation: 7, 1
- TCA cycle VIII (Chlamydia): 7, 1
- sucrose degradation II (sucrose synthase): 7, 1
- sucrose degradation IV (sucrose phosphorylase): 7, 1
- formaldehyde oxidation I: 7, 2
- pentose phosphate pathway (non-oxidative branch) II: 7, 3
- L-phenylalanine degradation VI (Stickland reaction): 6, 2
- UDP-N-acetyl-D-glucosamine biosynthesis I: 6, 2
- inulin degradation: 6, 1
- UTP and CTP de novo biosynthesis: 5, 2
- L-tyrosine degradation V (Stickland reaction): 5, 2
- Dummy subsystem: 5, 2
- chitin derivatives degradation: 5, 3
- pyruvate fermentation to isobutanol (engineered): 5, 2
- cob(II)yrinate a,c-diamide biosynthesis II (late cobalt incorporation): 5, 2
- (aminomethyl)phosphonate degradation: 4, 2
- glyphosate degradation III: 4, 2
- NAD salvage pathway I (PNC VI cycle): 4, 2
- spermidine biosynthesis I: 4, 2
- 2-aminoethylphosphonate degradation I: 4, 2
- L-threonine degradation IV: 4, 1
- pyruvate fermentation to butanol I: 4, 3
- UDP-N-acetylmuramoyl-pentapeptide biosynthesis II (lysine-containing): 4, 3
- UDP-N-acetylmuramoyl-pentapeptide biosynthesis I (meso-diaminopimelate containing): 4, 3
- PEPTIDOGLYCANSYN-PWY2: 4, 3
- THRBIOSYN-GS: 4, 3
- N-acetylglucosamine degradation I: 4, 2
- GDP-mannose biosynthesis: 4, 1
- starch biosynthesis: 4, 1
- 1,5-anhydrofructose degradation: 4, 1
- sucrose biosynthesis III: 4, 1
- 3-methylbutanol biosynthesis (engineered): 4, 2
- butanol and isobutanol biosynthesis (engineered): 4, 2
- sedoheptulose bisphosphate bypass: 4, 1
- beta-alanine biosynthesis II: 4, 1
- L-isoleucine biosynthesis I (from threonine): 4, 1
- L-isoleucine biosynthesis II: 4, 1
- L-isoleucine biosynthesis III: 4, 1
- L-isoleucine biosynthesis IV: 4, 1
- L-valine biosynthesis: 4, 1
- D-galacturonate degradation I: 4, 1
- beta-D-glucuronide and D-glucuronate degradation: 4, 1
- pectin degradation II: 4, 1
- tRNA charging: 4, 5
- iso-bile acids biosynthesis I: 4, 1
- bile acids 3-O-epimerization: 4, 1
- tetrapyrrole biosynthesis I (from glutamate): 3, 3
- NAD salvage pathway II (PNC IV cycle): 3, 2
- ethanol degradation I: 3, 1
- acetylene degradation: 3, 1
- ethanolamine utilization: 3, 1
- pyruvate fermentation to ethanol I: 3, 1
- pyruvate fermentation to ethanol III: 3, 1
- 2'-deoxy-alpha-D-ribose 1-phosphate degradation: 3, 1
- 2-deoxy-D-ribose degradation I: 3, 1
- L-glutamate degradation V (via hydroxyglutarate): 3, 3
- glutaryl-CoA degradation: 3, 3
- mevalonate pathway II (archaea): 3, 3
- pyruvate fermentation to butanol II (engineered): 3, 2
- isoprene biosynthesis II (engineered): 3, 3
- mevalonate pathway I: 3, 3
- D-galactose degradation I (Leloir pathway): 3, 1
- mycolyl-arabinogalactan-peptidoglycan complex biosynthesis: 3, 1
- UDP-alpha-D-galactose biosynthesis: 3, 1
- glucose and glucose-1-phosphate degradation: 3, 1
- trehalose degradation II (cytosolic): 3, 1
- trehalose degradation IV: 3, 1
- GDP-glucose biosynthesis: 3, 1
- trehalose degradation I (low osmolarity): 3, 1
- UDP-N-acetyl-alpha-D-mannosaminouronate biosynthesis: 3, 1
- poly(ribitol phosphate) wall teichoic acid biosynthesis I (B. subtilis): 3, 1
- poly(ribitol phosphate) wall teichoic acid biosynthesis II (S. aureus): 3, 1
- poly(3-O-beta-D-glucopyranosyl-N-acetylgalactosamine 1-phosphate) wall teichoic acid biosynthesis: 3, 1
- Salmonella enterica serotype O:54 O antigen biosynthesis: 3, 1
- Escherichia coli serotype O:85/Salmonella enterica serotype O:17 O antigen biosynthesis: 3, 1
- Escherichia coli serotype O:1B/Salmonella enterica serotype O:42 O antigen biosynthesis: 3, 1
- poly(glycerol phosphate) wall teichoic acid biosynthesis: 3, 1
- L-lysine biosynthesis I: 3, 3
- L-homoserine biosynthesis: 3, 2
- L-lysine biosynthesis VI: 3, 3
- L-phenylalanine degradation II (anaerobic): 3, 1
- L-phenylalanine biosynthesis I: 3, 1
- L-tyrosine degradation I: 3, 2
- D-sorbitol degradation I: 3, 0
- sucrose degradation VII (sucrose 3-dehydrogenase): 3, 0
- sucrose degradation I (sucrose phosphotransferase): 3, 0
- pentose phosphate pathway (oxidative branch) I: 3, 1
- L-leucine biosynthesis: 3, 1
- pentose phosphate pathway (non-oxidative branch): 3, 2
- UDP-N-acetylmuramoyl-pentapeptide biosynthesis III (meso-diaminopimelate containing): 3, 2
- myo-inositol degradation I: 3, 3
- purine nucleobases degradation II (anaerobic): 3, 2
- pyrimidine deoxyribonucleosides degradation: 3, 1
- N-acetyl-D-galactosamine degradation: 3, 2
- D-galactosamine and N-acetyl-D-galactosamine degradation: 3, 2
- phosphopantothenate biosynthesis I: 3, 1
- siroheme biosynthesis: 3, 1
- factor 430 biosynthesis: 3, 1
- cob(II)yrinate a,c-diamide biosynthesis I (early cobalt insertion): 3, 1
- pyridoxal 5'-phosphate biosynthesis I: 3, 2
- thiazole component of thiamine diphosphate biosynthesis II: 3, 2
- thiazole component of thiamine diphosphate biosynthesis I: 3, 2
- THIAZOLE-SYN-GS1: 3, 2
- thioredoxin pathway: 3, 1
- tetrapyrrole biosynthesis II (from glycine): 2, 2
- NAD salvage pathway III (to nicotinamide riboside): 2, 1
- adenosine ribonucleotides de novo biosynthesis: 2, 1
- spermine biosynthesis: 2, 2
- aminopropylcadaverine biosynthesis: 2, 1
- adenine and adenosine salvage I: 2, 1
- adenine and adenosine salvage II: 2, 1
- 2-hydroxypenta-2,4-dienoate degradation: 2, 0
- triethylamine degradation: 2, 0
- sulfoacetaldehyde degradation IV: 2, 0
- acetoacetate degradation (to acetyl CoA): 2, 2
- pyruvate fermentation to butanoate: 2, 2
- L-lysine fermentation to acetate and butanoate: 2, 2
- polyhydroxybutanoate biosynthesis: 2, 2
- ethylmalonyl-CoA pathway: 2, 2
- pyruvate fermentation to acetone: 2, 2
- pyruvate fermentation to hexanol (engineered): 2, 2
- isopropanol biosynthesis (engineered): 2, 2
- (R)- and (S)-3-hydroxybutanoate biosynthesis (engineered): 2, 2
- 2-methylpropene degradation: 2, 2
- methyl tert-butyl ether degradation: 2, 2
- 2-deoxy-D-ribose degradation II: 2, 2
- PWY-8425: 2, 2
- TCA cycle VII (acetate-producers): 2, 2
- L-lysine biosynthesis II: 2, 2
- L-lysine biosynthesis III: 2, 2
- dipicolinate biosynthesis: 2, 2
- CMP phosphorylation: 2, 1
- UTP and CTP dephosphorylation II: 2, 1
- UTP and CTP dephosphorylation I: 2, 1
- L-tyrosine degradation II: 2, 1
- 4-hydroxyphenylpyruvate biosynthesis: 2, 1
- L-tyrosine degradation IV (to 4-methylphenol): 2, 1
- indole-3-acetate biosynthesis VI (bacteria): 2, 1
- L-tryptophan degradation IV (via indole-3-lactate): 2, 1
- L-tyrosine biosynthesis I: 2, 1
- pyruvate fermentation to lactate: 2, 1
- (S)-lactate fermentation to propanoate, acetate and hydrogen: 2, 1
- PWY-8086-GS: 2, 1
- glycine biosynthesis IV: 2, 1
- CMP-legionaminate biosynthesis I: 2, 1
- succinate fermentation to butanoate: 2, 2
- N10-formyl-tetrahydrofolate biosynthesis: 2, 1
- reductive acetyl coenzyme A pathway I (homoacetogenic bacteria): 2, 1
- formate assimilation into 5,10-methylenetetrahydrofolate: 2, 1
- folate transformations I: 2, 1
- formaldehyde oxidation VII (THF pathway): 2, 1
- reductive glycine pathway of autotrophic CO2 fixation: 2, 1
- LWP-GS: 2, 1
- xanthine and xanthosine salvage: 2, 1
- 2-deoxy-D-glucose 6-phosphate degradation: 2, 1
- purine nucleobases degradation I (anaerobic): 2, 2
- trans, trans-farnesyl diphosphate biosynthesis: 2, 2
- mono-trans, poly-cis decaprenyl phosphate biosynthesis: 2, 2
- bisabolene biosynthesis (engineered): 2, 2
- pyrimidine deoxyribonucleotides biosynthesis from CTP: 2, 1
- L-tyrosine biosynthesis II: 2, 2
- L-phenylalanine biosynthesis II: 2, 2
- L-tyrosine biosynthesis III: 2, 2
- pyrimidine ribonucleosides degradation: 2, 1
- L-rhamnose degradation I: 2, 1
- peptidoglycan recycling I: 2, 1
- 1,2-propanediol biosynthesis from lactate (engineered): 2, 1
- L-histidine biosynthesis: 2, 2
- L-lyxose degradation: 2, 2
- L-ascorbate degradation I (bacterial, anaerobic): 2, 2
- L-ascorbate degradation II (bacterial, aerobic): 2, 2
- hydroxymethylpyrimidine salvage: 2, 1
- thiamine salvage IV (yeast): 2, 1
- adenosylcobalamin biosynthesis from adenosylcobinamide-GDP I: 2, 1
- adeninyl adenosylcobamide biosynthesis from adenosylcobinamide-GDP: 2, 1
- 2-methyladeninyl adenosylcobamide biosynthesis from adenosylcobinamide-GDP: 2, 1
- 5-methoxy-6-methylbenzimidazolyl adenosylcobamide biosynthesis from adenosylcobinamide-GDP: 2, 1
- 5-methoxybenzimidazolyl adenosylcobamide biosynthesis from adenosylcobinamide-GDP: 2, 1
- 5-methylbenzimidazolyl adenosylcobamide biosynthesis from adenosylcobinamide-GDP: 2, 1
- 5-hydroxybenzimidazolyl adenosylcobamide biosynthesis from adenosylcobinamide-GDP: 2, 1
- benzimidazolyl adenosylcobamide biosynthesis from adenosylcobinamide-GDP: 2, 1
- L-serine biosynthesis I: 2, 1
- methylerythritol phosphate pathway I: 2, 2
- methylerythritol phosphate pathway II: 2, 2
- L-asparagine biosynthesis III (tRNA-dependent): 2, 2
- L-alanine biosynthesis III: 2, 1
- molybdopterin biosynthesis: 2, 1
- [2Fe-2S] iron-sulfur cluster biosynthesis: 2, 1
- tRNA-uridine 2-thiolation and selenation (bacteria): 2, 1
- bis(guanylyl molybdopterin) cofactor sulfurylation: 2, 1
- cytidylyl molybdenum cofactor sulfurylation: 2, 1
- ISOBILE-BIOSYN: 2, 1
- dipyrromethane cofactor biosynthesis: 1, 1
- spermidine biosynthesis III: 1, 1
- glyoxylate cycle: 1, 1
- TCA cycle IV (2-oxoglutarate decarboxylase): 1, 1
- partial TCA cycle (obligate autotrophs): 1, 1
- methylaspartate cycle: 1, 1
- TCA cycle V (2-oxoglutarate synthase): 1, 1
- TCA cycle VI (Helicobacter): 1, 1
- TCA cycle I (prokaryotic): 1, 1
- glycine biosynthesis III: 1, 1
- UDP-N-acetyl-D-galactosamine biosynthesis I: 1, 1
- teichuronic acid biosynthesis (B. subtilis 168): 1, 1
- PWY0-1601: 1, 0
- L-lysine degradation I: 1, 0
- L-lysine degradation X: 1, 0
- desferrioxamine E biosynthesis: 1, 0
- desferrioxamine B biosynthesis: 1, 0
- bisucaberin biosynthesis: 1, 0
- ectoine biosynthesis: 1, 1
- spermidine biosynthesis II: 1, 1
- norspermidine biosynthesis: 1, 1
- grixazone biosynthesis: 1, 1
- L-methionine biosynthesis IV: 1, 1
- cremeomycin biosynthesis: 1, 1
- PWY-6559-2: 1, 1
- L-arginine degradation X (arginine monooxygenase pathway): 1, 1
- L-cysteine biosynthesis I: 1, 1
- D-cycloserine biosynthesis: 1, 1
- L-cysteine biosynthesis VII (from S-sulfo-L-cysteine): 1, 1
- L-homophenylalanine biosynthesis: 1, 1
- phenylacetate degradation I (aerobic): 1, 1
- benzoyl-CoA degradation I (aerobic): 1, 1
- 3-oxoadipate degradation: 1, 1
- 4-methylcatechol degradation (ortho cleavage): 1, 1
- adipate biosynthesis: 1, 1
- adipate degradation: 1, 1
- L-cysteine degradation III: 1, 1
- L-tryptophan degradation V (side chain pathway): 1, 1
- L-valine degradation II: 1, 1
- pyruvate fermentation to ethanol II: 1, 1
- ethanol degradation II: 1, 1
- (S)-propane-1,2-diol degradation: 1, 1
- ethylene glycol biosynthesis (engineered): 1, 1
- erythritol biosynthesis I: 1, 1
- gallate degradation III (anaerobic): 1, 1
- 4-aminobutanoate degradation V: 1, 1
- L-glutamate degradation XI (reductive Stickland reaction): 1, 1
- AC-BUT-COATRANS: 1, 1
- PHLOROGLUCINOL-DEG-PWY: 1, 1
- streptomycin biosynthesis: 1, 1
- myo-inositol degradation II: 1, 1
- S-methyl-5'-thioadenosine degradation IV: 1, 1
- S-adenosyl-L-methionine salvage I: 1, 1
- autoinducer AI-2 biosynthesis I: 1, 1
- autoinducer AI-2 biosynthesis II (Vibrio): 1, 1
- S-methyl-5'-thioadenosine degradation I: 1, 1
- 5'-deoxyadenosine degradation II: 1, 1
- PWY-6151-GS: 1, 1
- L-arginine degradation IV (arginine decarboxylase/agmatine deiminase pathway): 1, 1
- putrescine biosynthesis II: 1, 1
- UDP-beta-L-arabinose biosynthesis I (from UDP-alpha-D-xylose): 1, 1
- formaldehyde assimilation I (serine pathway): 1, 1
- Entner-Doudoroff pathway III (semi-phosphorylative): 1, 1
- photorespiration II: 1, 1
- pentose phosphate pathway (partial): 1, 1
- 4-deoxy-L-threo-hex-4-enopyranuronate degradation: 1, 1
- 3,6-anhydro-alpha-L-galactopyranose degradation: 1, 1
- purine deoxyribonucleosides salvage: 1, 1
- tetrahydrofolate salvage from 5,10-methenyltetrahydrofolate: 1, 1
- geranyl diphosphate biosynthesis: 1, 1
- guanosine nucleotides degradation III: 1, 1
- chorismate biosynthesis from 3-dehydroquinate: 1, 1
- L-threonine biosynthesis: 1, 1
- L-lysine biosynthesis V: 1, 1
- L-lysine degradation V: 1, 1
- UMP biosynthesis I: 1, 1
- UMP biosynthesis II: 1, 1
- UMP biosynthesis III: 1, 1
- geranylgeranyl diphosphate biosynthesis: 1, 1
- dTDP-L-rhamnose biosynthesis: 1, 1
- dTDP-D-forosamine biosynthesis: 1, 1
- dTDP-D-desosamine biosynthesis: 1, 1
- dTDP-3-acetamido-alpha-D-fucose biosynthesis: 1, 1
- dTDP-D-olivose, dTDP-D-oliose and dTDP-D-mycarose biosynthesis: 1, 1
- dTDP-L-olivose biosynthesis: 1, 1
- dTDP-L-mycarose biosynthesis: 1, 1
- dTDP-L-megosamine biosynthesis: 1, 1
- dTDP-4-O-demethyl-beta-L-noviose biosynthesis: 1, 1
- dTDP-D-beta-fucofuranose biosynthesis: 1, 1
- dTDP-N-acetylthomosamine biosynthesis: 1, 1
- dTDP-N-acetylviosamine biosynthesis: 1, 1
- dTDP-3-acetamido-3,6-dideoxy-alpha-D-glucose biosynthesis: 1, 1
- dTDP-6-deoxy-alpha-D-allose biosynthesis: 1, 1
- dTDP-alpha-D-mycaminose biosynthesis: 1, 1
- dTDP-beta-L-4-epi-vancosamine biosynthesis: 1, 1
- dTDP-beta-L-digitoxose biosynthesis: 1, 1
- dTDP-D-ravidosamine and dTDP-4-acetyl-D-ravidosamine biosynthesis: 1, 1
- dTDP-L-daunosamine biosynthesis: 1, 1
- dTDP-sibirosamine biosynthesis: 1, 1
- D-fructuronate degradation: 1, 1
- L-arginine biosynthesis II (acetyl cycle): 1, 1
- L-ornithine biosynthesis I: 1, 1
- L-arginine biosynthesis III (via N-acetyl-L-citrulline): 1, 1
- coenzyme A biosynthesis I (prokaryotic): 1, 1
- L-valine degradation I: 1, 1
- galactitol degradation: 1, 1
- lactose and galactose degradation I: 1, 1
- fructose degradation: 1, 1
- D-arabinose degradation I: 1, 1
- fucose degradation: 1, 1
- L-selenocysteine biosynthesis I (bacteria): 1, 1
- 2-aminoethylphosphonate degradation II: 1, 1
- 2-aminoethylphosphonate biosynthesis: 1, 1
- 4-amino-2-methyl-5-diphosphomethylpyrimidine biosynthesis: 1, 1
- inosine-5'-phosphate biosynthesis I: 1, 1
- IMPSYN-HIGH-HCO3: 1, 1
- adenosylcobinamide-GDP biosynthesis from cobyrinate a,c-diamide: 1, 1
- L-arabinose degradation I: 1, 1
- molybdenum cofactor biosynthesis: 1, 1
- arsenate detoxification III (mycothiol): 1, 1
- arsenate detoxification II: 1, 1
- roxarsone degradation I: 1, 1
- arsenate detoxification I: 1, 1
- acyl-[acyl-carrier protein] thioesterase pathway: 1, 1
- palmitoleate biosynthesis II (plants and bacteria): 1, 1
- bacterial bioluminescence: 1, 1
- mycobacterial sulfolipid biosynthesis: 1, 1
- pyrimidine deoxyribonucleotide phosphorylation: 1, 1
- biotin-carboxyl carrier protein assembly: 1, 1
- 3-hydroxypropanoate cycle: 1, 1
- glyoxylate assimilation: 1, 1
- nicotinate degradation III: 1, 1
- L-arginine degradation IX (arginine:pyruvate transaminase pathway): 1, 1
- acetate formation from acetyl-CoA (succinate): 1, 1

Biomass reaction Bacterial Gram-negative biomass reaction: 34.9229 H2O + 0.00394667 NAD + 40.1655 ATP + 0.00394667 FAD + 0.00394667 S-Adenosyl-L-methionine + 0.00394667 CoA + 0.249808 L-Glutamate + 0.228825 L-Aspartate + 0.487626 L-Alanine + 0.581554 Glycine + 0.203371 GTP + 0.32575 L-Lysine + 0.00729432 Sulfate + 0.280785 L-Arginine + 0.136423 UTP + 0.126317 CTP + 0.249808 L-Glutamine + 0.204843 L-Serine + 0.0539586 L-Tryptophan + 0.175865 L-Phenylalanine + 0.1309 L-Tyrosine + 0.240815 L-Threonine + 0.00394667 NADP + 0.0869334 L-Cysteine + 0.00394667 10-Formyltetrahydrofolate + 0.025486 dGTP + 0.00394667 Putrescine + 0.00394667 Spermidine + 0.0246833 TTP + 0.0137989 Bactoprenyl diphosphate + 0.00394667 Tetrahydrofolate + 0.00729432 Mn2+ + 0.00729432 Zn2+ + 0.427672 L-Leucine + 0.0899311 L-Histidine + 0.209839 L-Proline + 0.00729432 Co2+ + 0.401692 L-Valine + 0.275789 L-Isoleucine + 0.00729432 fe3 + 0.145888 L-Methionine + 0.00394667 ACP + 0.228825 L-Asparagine + 0.00729432 Ca2+ + 0.00729432 Cu2+ + 0.00729432 Fe2+ + 0.00729432 K+ + 0.00394667 GSH + 0.00729432 Cl- + 0.0246833 dATP + 0.025486 dCTP + 0.00729432 Mg + 0.00394667 TPP + 0.00394667 5-Methyltetrahydrofolate + 0.00394667 Pyridoxal phosphate + 0.00394667 Riboflavin + 0.00394667 Heme + 0.00394667 Calomide + 0.00394667 Siroheme + 0.0104045 Phosphatidylglycerol dioctadecanoyl + 0.0104045 Stearoylcardiolipin (B. subtilis) + 0.0104045 Diisoheptadecanoylphosphatidylglycerol + 0.0104045 Isoheptadecanoylcardiolipin (B. subtilis) + 0.0104045 Dianteisoheptadecanoylphosphatidylglycerol + 0.0104045 Anteisoheptadecanoylcardiolipin (B. subtilis) + 0.0104045 phosphatidylethanolamine dioctadecanoyl + 0.0104045 Dianteisoheptadecanoylphosphatidylethanolamine + 0.0104045 Diisoheptadecanoylphosphatidylethanolamine + 0.0137989 core oligosaccharide lipid A + 0.0137989 Peptidoglycan polymer (n subunits) => 0.731926 PPi + 39.9927 Phosphate + 40 H+ + 40 ADP + 0.00394667 Dimethylbenzimidazole + 0.00394667 apo-ACP + 0.00394667 Cobinamide + 0.0137989 Peptidoglycan polymer (n-1 subunits) + Biomass